One subsystem of S90_minglc_871_04-11-2021 (andreas-wagner-uzh/community-assembly-2022), a genome-scale metabolic model of an organism or community that the file does not name: 5 reactions.
The model file names no subsystems; reactions are grouped by the subsystem or pathway that their identifiers have in BiGG, VMH, KEGG or MetaCyc, so a group may be only a fragment of its pathway.

1. L-Rhamnofuranose:NAD+ 1-oxidoreductase
   NAD + L-Rhamnofuranose <=> NADH + H+ + L-Rhamno-1,4-lactone  (cytosol)

2. D-Mannitol:NAD+ 2-oxidoreductase
   N-Acetyl-D-glucosamine <=> acmana  (cytosol)

3. D-sorbitol-6-phosphate:NAD 2-oxidoreductase
   NAD + sbt6p <=> NADH + H+ + 6-O-phosphonato-beta-D-fructofuranose  (cytosol)

4. D-Fructose 1-phosphate D-glyceraldehyde-3-phosphate-lyase
   D-fructose-1-phosphate <=> Glycerone-phosphate + glyald  (cytosol)

5. D-Mannitol:NADP+ 2-oxidoreductase
   NADP + mnl <=> NADPH + H+ + fru  (cytosol)

Subsystem: Fructose and mannose metabolism